Cardiolipin Biosynthesis CL(20:4(5Z,8Z,11Z,14Z)/16:0/20:5(5Z,8Z,11Z,14Z,17Z)/22:5(4Z,7Z,10Z,13Z,16Z)) (SMP0233601)

Organism: Homo sapiens
Category: Metabolite Pathway / Metabolic

Summary
Cardiolipin (CL) is an important component of the inner mitochondrial membrane where it constitutes about 20% of the total lipid composition. It is essential for the optimal function of numerous enzymes that are involved in mitochondrial energy metabolism (Wikipedia). Cardiolipin biosynthesis occurs mainly in the mitochondria, but there also exists an alternative synthesis route for CDP-diacylglycerol that takes place in the endoplasmic reticulum. This second route may supplement this pathway. All membrane-localized enzymes are coloured dark green in the image. First, dihydroxyacetone phosphate (or glycerone phosphate) from glycolysis is used by the cytosolic enzyme glycerol-3-phosphate dehydrogenase [NAD(+)] to synthesize sn-glycerol 3-phosphate. Second, the mitochondrial outer membrane enzyme glycerol-3-phosphate acyltransferase esterifies an acyl-group to the sn-1 position of sn-glycerol 3-phosphate to form 1-acyl-sn-glycerol 3-phosphate (lysophosphatidic acid or LPA). Third, the enzyme 1-acyl-sn-glycerol-3-phosphate acyltransferase converts LPA into phosphatidic acid (PA or 1,2-diacyl-sn-glycerol 3-phosphate) by esterifying an acyl-group to the sn-2 position of the glycerol backbone. PA is then transferred to the inner mitochondrial membrane to continue cardiolipin synthesis. Fourth, magnesium-dependent phosphatidate cytidylyltransferase catalyzes the conversion of PA into CDP-diacylglycerol. Fifth, CDP-diacylglycerol--glycerol-3-phosphate 3-phosphatidyltransferase synthesizes phosphatidylglycerophosphate (PGP). Sixth, phosphatidylglycerophosphatase and protein-tyrosine phosphatase dephosphorylates PGP to form phosphatidylglycerol (PG). Last, cardiolipin synthase catalyzes the synthesis of cardiolipin by transferring a phosphatidyl group from a second CDP-diacylglycerol to PG. It requires a divalent metal cation cofactor.

Proteins
Glycerol-3-phosphate dehydrogenase [NAD(+)], cytoplasmic (GPD1, P21695); 1-Acyl-sn-glycerol-3-phosphate acyltransferase epsilon (AGPAT5, Q9NUQ2); Phosphatidate cytidylyltransferase 2 (CDS2, O95674); CDP-diacylglycerol--glycerol-3-phosphate 3-phosphatidyltransferase, mitochondrial (PGS1, Q32NB8); Phosphatidylglycerophosphatase and protein-tyrosine phosphatase 1 (PTPMT1, Q8WUK0); Cardiolipin synthase (CRLS1, Q9UJA2); Glycerol-3-phosphate acyltransferase

Genes in the diagram
GPAM

Metabolites
Arachidonyl-CoA; CDP-DG(20:4(5Z,8Z,11Z,14Z)/16:0); Coenzyme A; Cytidine monophosphate; Cytidine triphosphate; Dihydroxyacetone phosphate; Glycerol 3-phosphate; Hydrogen Ion; LysoPA(20:4(5Z,8Z,11Z,14Z)/0:0); NAD; NADH; PA(20:4(5Z,8Z,11Z,14Z)/16:0); PG(16:0/16:0); PGP(20:4(5Z,8Z,11Z,14Z)/16:0); Phosphate; Pyrophosphate; Water

Reactions among these elements
1. Cytidine triphosphate + PA(20:4(5Z,8Z,11Z,14Z)/16:0) => Pyrophosphate + CDP-DG(20:4(5Z,8Z,11Z,14Z)/16:0); enzyme: Phosphatidate cytidylyltransferase 2 (CDS2)
2. Dihydroxyacetone phosphate + NADH => Glycerol 3-phosphate + NAD; enzyme: Glycerol-3-phosphate dehydrogenase [NAD(+)], cytoplasmic (GPD1)
3. CDP-DG(20:4(5Z,8Z,11Z,14Z)/16:0) + Glycerol 3-phosphate => PGP(20:4(5Z,8Z,11Z,14Z)/16:0) + Cytidine monophosphate; enzyme: CDP-diacylglycerol--glycerol-3-phosphate 3-phosphatidyltransferase, mitochondrial (PGS1)
4. Arachidonyl-CoA + Glycerol 3-phosphate => Coenzyme A + LysoPA(20:4(5Z,8Z,11Z,14Z)/0:0); enzyme: Glycerol-3-phosphate acyltransferase (GPAM)

References
PMID 16678169, PMID 21173190, PMID 22409430, PMID 16460752, PMID 24549054, PMID 7772607, PMID 14702039, PMID 17974005